1261637.0 (lanl/friendlyNets): Arginine and proline metabolism
Organism: Anaerostipes sp. 992a
16 reactions and 17 genes.
The model file names no subsystems; reactions are grouped by the subsystem or pathway that their identifiers have in BiGG, VMH, KEGG or MetaCyc, so a group may be only a fragment of its pathway.

1. N2-Acetyl-L-ornithine:2-oxoglutarate aminotransferase (rxn01637_c0), EC 2.6.1.11
   2-Oxoglutarate + N-Acetylornithine <=> 2-Acetamido-5-oxopentanoate + L-Glutamate  (cytosol)
   Genes: WP_075669980.1

2. ATP:L-glutamate 5-phosphotransferase (rxn00179_c0), EC 2.7.2.11
   ATP + L-Glutamate => L-Glutamyl 5-phosphate + ADP  (cytosol)
   Genes: WP_075669769.1

3. L-glutamate-5-semialdehyde:NADP+ 5-oxidoreductase (phosphorylating) (rxn02373_c0), EC 1.2.1.41
   NADPH + H+ + L-Glutamyl 5-phosphate => L-Glutamate5-semialdehyde + NADP + Phosphate  (cytosol)
   Genes: WP_075669771.1

4. L-glutamate 5-semialdehyde dehydratase (spontaneous) (rxn02374_c0)
   L-Glutamate5-semialdehyde => H2O + H+ + 1-Pyrroline-5-carboxylate  (cytosol)

5. L-Proline:NADP+ 5-oxidoreductase (rxn00931_c0), EC 1.5.1.2
   NADP + L-Proline <=> 1-Pyrroline-5-carboxylate + NADPH + 2 H+  (cytosol)
   Genes: WP_075670140.1

6. L-Proline:NAD+ 5-oxidoreductase (rxn00929_c0), EC 1.5.1.2
   NAD + L-Proline <=> NADH + 2 H+ + 1-Pyrroline-5-carboxylate  (cytosol)
   Genes: WP_075670140.1

7. Acetyl-CoA:L-glutamate N-acetyltransferase (rxn00192_c0), EC 2.3.1.1
   Acetyl-CoA + L-Glutamate => N-Acetyl-L-glutamate + CoA + H+  (cytosol)
   Genes: WP_075669982.1 or WP_075672458.1 or WP_075670529.1 or WP_075669803.1

8. N2-Acetyl-L-ornithine:L-glutamate N-acetyltransferase (rxn01636_c0), EC 2.3.1.35
   N-Acetylornithine + L-Glutamate <=> Ornithine + N-Acetyl-L-glutamate  (cytosol)
   Genes: WP_075669982.1

9. L-ornithine ammonia-lyase (cyclizing; L-proline-forming) (rxn00471_c0), EC 4.3.1.12
   Ornithine => NH3 + L-Proline  (cytosol)
   Genes: WP_075671533.1

10. Carbamoyl-phosphate:L-ornithine carbamoyltransferase (rxn01019_c0), EC 2.1.3.3
   Ornithine + Carbamoylphosphate => Phosphate + H+ + Citrulline  (cytosol)
   Genes: WP_075670929.1

11. ATP:N-acetyl-L-glutamate 5-phosphotransferase (rxn01917_c0), EC 2.7.2.8
   ATP + N-Acetyl-L-glutamate <=> n-acetylglutamyl-phosphate + ADP  (cytosol)
   Genes: WP_075669981.1

12. N-acetyl-L-glutamate-5-semialdehyde:NADP+ 5-oxidoreductase (phosphrylating) (rxn02465_c0), EC 1.2.1.38
   NADPH + H+ + n-acetylglutamyl-phosphate => NADP + Phosphate + 2-Acetamido-5-oxopentanoate  (cytosol)
   Genes: WP_075669983.1

13. L-Arginine amidinohydrolase (rxn00394_c0), EC 3.5.3.1
   H2O + L-Arginine => Ornithine + Urea  (cytosol)
   Genes: WP_075669165.1

14. 4-Aminobutyraldehyde:NAD+ oxidoreductase (rxn01459_c0), EC 1.2.1.3
   4-Aminobutanal + H2O + NADP => NADPH + 2 H+ + GABA  (cytosol)
   Genes: WP_075672243.1 or WP_075670555.1

15. 4-aminobutanal:NAD+ 1-oxidoreductase (rxn01851_c0), EC 1.2.1.-, 1.2.1.19, 1.2.1.3
   H2O + NAD + 4-Aminobutanal => NADH + 2 H+ + GABA  (cytosol)
   Genes: WP_075672243.1 or WP_075670555.1

16. Urea-1-carboxylate amidohydrolase (rxn00002_c0), EC 3.5.1.54
   Allophanate + H2O + 3 H+ => 2 CO2 + 2 NH3  (cytosol)
   Genes: WP_075671118.1 and WP_075671116.1

Genes: WP_075669769.1, WP_075669982.1, WP_075672458.1, WP_075670529.1, WP_075669803.1, WP_075671533.1, WP_075669980.1, WP_075669981.1, WP_075669165.1, WP_075670140.1, WP_075672243.1, WP_075670555.1, WP_075669771.1, WP_075669983.1, WP_075671118.1, WP_075671116.1, WP_075670929.1